Lipoic acid metabolism in Clostridium botulinum (strain ATCC 19397 / Type A)
Subsystem of Path2Models BMID000000142037, a genome-scale metabolic model of Clostridium botulinum (strain ATCC 19397 / Type A). It holds 2 reactions and 4 genes.
The model assigns no subsystems; reactions are grouped by the KEGG pathway of their KEGG reaction, so a group may be only a fragment of its pathway. Arrows are two-way because the pipeline did not curate directions.

- AMP + a [lipoyl-carrier protein] N6-lipoyl-L-lysine <=> lipoyl-AMP(1-) + apoprotein in the intracellular. R07771 (EC 2.7.7.63), encoded by CLB_0740 or CLB_1652. KEGG R07771.
- H(+) + lipoate + ATP <=> diphosphate(3-) + lipoyl-AMP(1-) in the intracellular. ATP:lipoate adenylyltransferase (EC 2.7.7.63), encoded by CLB_0740 or CLB_1652 or MetaCyc_GH1E_725_MONOMER or MetaCyc_GH1E_1629_MONOMER. KEGG R07770.